Fatty acid oxidation in Gracilibacter sp BRH c7a
Subsystem of AGORA2 Gracilibacter sp BRH c7a, a genome-scale metabolic model of Gracilibacter sp BRH c7a, version 2.01. It holds 9 reactions and 9 genes.
Reactions are grouped by the subsystem they have in other AGORA2 strains.

reaction | equation | compartment | EC | gene rule | PMID
ACACT2r: acetyl-CoA C-acyltransferase (butanoyl-CoA) (r) | Acetyl-CoA + Butanoyl-CoA <-> 3-Oxohexanoyl-CoA + CoA | cytoplasm | 2.3.1.16 | Gracilibacter_sp_BRH_c7a.RAST.CDS.1037 or Gracilibacter_sp_BRH_c7a.RAST.CDS.1084 or Gracilibacter_sp_BRH_c7a.RAST.CDS.4084 or Gracilibacter_sp_BRH_c7a.RAST.CDS.1037 or Gracilibacter_sp_BRH_c7a.RAST.CDS.1084 | -
ACACT3r: acetyl-CoA C-acyltransferase (hexanoyl-CoA) (r) | Acetyl-CoA + Hexanoyl-CoA (n-C6:0CoA) <-> 3-Oxooctanoyl-CoA + CoA | cytoplasm | 2.3.1.16 | Gracilibacter_sp_BRH_c7a.RAST.CDS.1084 or Gracilibacter_sp_BRH_c7a.RAST.CDS.1037 or Gracilibacter_sp_BRH_c7a.RAST.CDS.4084 | -
ACACT4r: acetyl-CoA C-acyltransferase (octanoyl-CoA) (r) | Acetyl-CoA + Octanoyl-CoA (n-C8:0CoA) <-> 3-Oxodecanoyl-CoA + CoA | cytoplasm | 2.3.1.16 | Gracilibacter_sp_BRH_c7a.RAST.CDS.4084 or Gracilibacter_sp_BRH_c7a.RAST.CDS.1037 or Gracilibacter_sp_BRH_c7a.RAST.CDS.1084 | -
ACACT5r: acetyl-CoA C-acyltransferase (decanoyl-CoA) (r) | Acetyl-CoA + Decanoyl-CoA (n-C10:0CoA) <-> 3-Oxododecanoyl-CoA + CoA | cytoplasm | 2.3.1.16 | Gracilibacter_sp_BRH_c7a.RAST.CDS.4084 or Gracilibacter_sp_BRH_c7a.RAST.CDS.1037 or Gracilibacter_sp_BRH_c7a.RAST.CDS.1084 | -
ACACT6r: acetyl-CoA C-acyltransferase (dodecanoyl-CoA) (r) | Acetyl-CoA + Dodecanoyl-CoA (n-C12:0CoA) <-> 3-Oxotetradecanoyl-CoA + CoA | cytoplasm | 2.3.1.16 | Gracilibacter_sp_BRH_c7a.RAST.CDS.4084 or Gracilibacter_sp_BRH_c7a.RAST.CDS.1084 or Gracilibacter_sp_BRH_c7a.RAST.CDS.1037 | -
ACACT7r: acetyl-CoA C-acyltransferase (tetradecanoyl-CoA) (r) | Acetyl-CoA + Tetradecanoyl-CoA (n-C14:0CoA) <-> 3-oxopalmitoyl-CoA(4-) + CoA | cytoplasm | 2.3.1.16 | Gracilibacter_sp_BRH_c7a.RAST.CDS.1037 or Gracilibacter_sp_BRH_c7a.RAST.CDS.1084 or Gracilibacter_sp_BRH_c7a.RAST.CDS.4084 | -
ACOATA: Acetyl Coenzyme A Acp Transacylase | acyl carrier protein + Acetyl-CoA <-> Acetyl-ACP + CoA | cytoplasm | 2.3.1.38 | (Gracilibacter_sp_BRH_c7a.RAST.CDS.3411 or Gracilibacter_sp_BRH_c7a.RAST.CDS.1512) and (Gracilibacter_sp_BRH_c7a.RAST.CDS.3416 or Gracilibacter_sp_BRH_c7a.RAST.CDS.1503) | -
CRNCBCT: crotonobetainyl-CoA: carnitine CoA transferase | L-Carnitine + crotonobetainyl-CoA <-> L-Carnitinyl-CoA + crotonobetaine | cytoplasm | 2.8.3.21 | Gracilibacter_sp_BRH_c7a.RAST.CDS.2654 | -
MCOATA: Malonyl Coenzyme A-Acp Transacylase | acyl carrier protein + Malonyl-CoA <-> CoA + Malonyl-[acyl-carrier protein] | cytoplasm | 2.3.1.85 | Gracilibacter_sp_BRH_c7a.RAST.CDS.3414 | -